One subsystem of halo_metacycmodel_60 (Halo-GEM), a genome-scale metabolic model of an organism that the file does not name: 5 reactions and 5 genes.

reaction | equation | compartment | EC | gene rule | PMID
CDP reductase | CDP + Red-Thioredoxin => dCDP + Ox-Thioredoxin + H2O | system | 1.17.4.1 | g2066 | -
dCDP kinase | ATP + dCDP => ADP + dCTP | system | 2.7.4.6 | g1134 or g2611 | -
dTMP synthase;thymidylate synthase;5,10-methylenetetrahydrofolate:dUMP C-methyltransferase | dUMP + (-)CH2H4folate => DIHYDROFOLATE-GLU-N + dTMP | system | 2.1.1.45 | g0598 | -
thymidylate kinase;dTMP kinase | ATP + dTMP => ADP + dTDP | system | 2.7.4.12, 2.7.4.13, 2.7.4.9 | g0316 | -
dTDP kinase | ATP + dTDP => ADP + dTTP | system | 2.7.4.6 | g1134 or g2611 | -

Subsystem: pyrimidine deoxyribonucleotides biosynthesis from CTP